Transport in an organism or community that the file does not name
Subsystem of bin_19 (hariszaf/microbetag), a genome-scale metabolic model of an organism or community that the file does not name. It holds 102 reactions and 39 genes.
The model file names no subsystems; reactions are grouped by the subsystem or pathway that their identifiers have in BiGG, VMH, KEGG or MetaCyc, so a group may be only a fragment of its pathway.

reaction | equation | compartment | EC | gene rule | PMID
ACGApts: N-Acetyl-D-glucosamine transport via PEP:Pyr PTS | N-Acetyl-D-glucosamine [extracellular space] + Phosphoenolpyruvate [cytosol] => N-Acetyl-D-glucosamine 6-phosphate [cytosol] + Pyruvate [cytosol] | several | - | bin_19_peg_3509 | -
GALpts: Galactose transport via PTS | D-Galactose [extracellular space] + Phosphoenolpyruvate [cytosol] <=> D-Galactose 6-phosphate [cytosol] + Pyruvate [cytosol] | several | - | bin_19_peg_3509 | -
ALAGLNtr: Dipeptide transport via ABC system ala-gln | Ala-Gln [extracellular space] + ATP [cytosol] + H2O [cytosol] => ADP [cytosol] + Ala-Gln [cytosol] + H+ [cytosol] + Phosphate [cytosol] | several | - | - | -
ALAGLYtr: Dipeptide transport via ABC system ala-gly | L-alanylglycine [extracellular space] + ATP [cytosol] + H2O [cytosol] => ADP [cytosol] + L-alanylglycine [cytosol] + H+ [cytosol] + Phosphate [cytosol] | several | - | - | -
ALAHIStr: Dipeptide transport via ABC system ala-his | Ala-His [extracellular space] + ATP [cytosol] + H2O [cytosol] => ADP [cytosol] + Ala-His [cytosol] + H+ [cytosol] + Phosphate [cytosol] | several | - | - | -
ALALEUt: Dipeptide transport via ABC system ala-leu | Ala-Leu [extracellular space] + ATP [cytosol] + H2O [cytosol] => ADP [cytosol] + Ala-Leu [cytosol] + H+ [cytosol] + Phosphate [cytosol] | several | - | - | -
ALATHRtr: Dipeptide transport via ABC system ala-thr | Ala-L-Thr-L [extracellular space] + ATP [cytosol] + H2O [cytosol] => ADP [cytosol] + Ala-L-Thr-L [cytosol] + H+ [cytosol] + Phosphate [cytosol] | several | - | - | -
ARBTpts: Arbutin transport via PEPPyr PTS | Arbutin [extracellular space] + Phosphoenolpyruvate [cytosol] => Arbutin 6-phosphate [cytosol] + Pyruvate [cytosol] | several | - | bin_19_peg_3509 | -
ARBt2r: L-arabinose transport via proton symport | L-Arabinose [extracellular space] + H+ [extracellular space] => L-Arabinose [cytosol] + H+ [cytosol] | several | - | - | -
ASCBpts: L-ascorbate transport via PEP:Pyr PTS | L-Ascorbate [extracellular space] + Phosphoenolpyruvate [cytosol] => L-ascorbate-6-phosphate [cytosol] + Pyruvate [cytosol] | several | - | bin_19_peg_3509 | -
CD2t4: Cadminum transport out via antiport | Cadmium [cytosol] + H+ [extracellular space] + Potassium [extracellular space] => Cadmium [extracellular space] + H+ [cytosol] + Potassium [cytosol] | several | - | bin_19_peg_3573 | -
Kt1: Potassium transport via uniport (facilitated diffusion) | Potassium [extracellular space] <=> Potassium [cytosol] | several | - | bin_19_peg_285 | -
CHLabc: Choline transport via ABC system | ATP [cytosol] + Choline [extracellular space] + H2O [cytosol] => ADP [cytosol] + Choline [cytosol] + H+ [cytosol] + Phosphate [cytosol] | several | - | (bin_19_peg_379 and bin_19_peg_380) or (bin_19_peg_2436 and bin_19_peg_2640 and bin_19_peg_380) | -
CHOLSabc_1: Choline sulfate transport in via ABC system | ATP [cytosol] + Choline sulfate [extracellular space] + H2O [cytosol] => ADP [cytosol] + Choline sulfate [cytosol] + H+ [cytosol] + Phosphate [cytosol] | several | - | bin_19_peg_379 and bin_19_peg_380 | -
CITt14: Citrate transport in via Ca complex | Calcium [extracellular space] + Citrate [extracellular space] + H+ [extracellular space] => Calcium [cytosol] + Citrate [cytosol] + H+ [cytosol] | several | - | - | -
COBALTt5: Cobalt (Co+2) transport via diffusion (extracellular to cytoplasm) | Co2+ [cytosol] <=> Co2+ [extracellular space] | several | - | bin_19_peg_1493 | -
CRNabc: L-carnitine transport via ABC system | ATP [cytosol] + L-Carnitine [extracellular space] + H2O [cytosol] => ADP [cytosol] + L-Carnitine [cytosol] + H+ [cytosol] + Phosphate [cytosol] | several | - | bin_19_peg_379 and bin_19_peg_380 | -
CSNt2: Cytosine transport in via proton symport | Cytosine [extracellular space] + H+ [extracellular space] => Cytosine [cytosol] + H+ [cytosol] | several | - | - | -
CYSabc: L-cysteine transport via ABC system | ATP [cytosol] + L-Cysteine [extracellular space] + H2O [cytosol] => ADP [cytosol] + L-Cysteine [cytosol] + H+ [cytosol] + Phosphate [cytosol] | several | 3.6.3.21 | bin_19_peg_2640 | -
Clt: Major Facilitator(MFS) TCDB:2.A.1.14.6 | Chloride [extracellular space] <=> Chloride [cytosol] | several | - | bin_19_peg_126 | -
DDCAt2pp: Dodecanoate transport via proton symport | Dodecanoate (n-C12:0) [periplasm] + H+ [periplasm] => Dodecanoate (n-C12:0) [cytosol] + H+ [cytosol] | several | - | - | -
DIPEPabc1: Dipeptide transport via ABC system  ala asp | Ala L asp L [extracellular space] + ATP [cytosol] + H2O [cytosol] => ADP [cytosol] + Ala L asp L [cytosol] + H+ [cytosol] + Phosphate [cytosol] | several | - | bin_19_peg_2512 and bin_19_peg_979 | -
DIPEPabc10: Dipeptide transport via ABC system  gly glu | ATP [cytosol] + Gly glu L [extracellular space] + H2O [cytosol] => ADP [cytosol] + Gly glu L [cytosol] + H+ [cytosol] + Phosphate [cytosol] | several | - | bin_19_peg_2512 and bin_19_peg_979 | -
DIPEPabc12: Dipeptide transport via ABC system  met ala | ATP [cytosol] + H2O [cytosol] + Met L ala L C8H16N2O3S [extracellular space] => ADP [cytosol] + H+ [cytosol] + Met L ala L C8H16N2O3S [cytosol] + Phosphate [cytosol] | several | - | bin_19_peg_2512 and bin_19_peg_979 | -
DIPEPabc13: Dipeptide transport via ABC system  gly asp | ATP [cytosol] + Gly asp L [extracellular space] + H2O [cytosol] => ADP [cytosol] + Gly asp L [cytosol] + H+ [cytosol] + Phosphate [cytosol] | several | - | bin_19_peg_2512 and bin_19_peg_979 | -
DIPEPabc14: Dipeptide transport via ABC system  gly pro L | ATP [cytosol] + Gly pro L C7H12N2O3 [extracellular space] + H2O [cytosol] => ADP [cytosol] + Gly pro L C7H12N2O3 [cytosol] + H+ [cytosol] + Phosphate [cytosol] | several | - | bin_19_peg_2512 and bin_19_peg_979 | -
DIPEPabc15: Dipeptide transport via ABC system  cgly | ATP [cytosol] + Cys Gly [extracellular space] + H2O [cytosol] => ADP [cytosol] + Cys Gly [cytosol] + H+ [cytosol] + Phosphate [cytosol] | several | - | bin_19_peg_2512 and bin_19_peg_979 | -
DIPEPabc3: Dipeptide transport via ABC system  ala glu | Ala L glu L [extracellular space] + ATP [cytosol] + H2O [cytosol] => ADP [cytosol] + Ala L glu L [cytosol] + H+ [cytosol] + Phosphate [cytosol] | several | - | bin_19_peg_2512 and bin_19_peg_979 | -
DIPEPabc8: Dipeptide transport via ABC system  gly asn | ATP [cytosol] + Gly asn L [extracellular space] + H2O [cytosol] => ADP [cytosol] + Gly asn L [cytosol] + H+ [cytosol] + Phosphate [cytosol] | several | - | bin_19_peg_2512 and bin_19_peg_979 | -
DTMPt6: DTMP transport inout via proton symport | DTMP [extracellular space] + H+ [extracellular space] => DTMP [cytosol] + H+ [cytosol] | several | - | - | -
FE2abc: Iron (II) transport via ABC system | ATP [cytosol] + Fe2+ [extracellular space] + H2O [cytosol] => ADP [cytosol] + Fe2+ [cytosol] + H+ [cytosol] + Phosphate [cytosol] | several | - | bin_19_peg_1220 or bin_19_peg_2046 | -
FE3abc: Iron (III) transport via ABC system | ATP [cytosol] + Iron (Fe3+) [extracellular space] + H2O [cytosol] => ADP [cytosol] + Iron (Fe3+) [cytosol] + H+ [cytosol] + Phosphate [cytosol] | several | 3.6.3.30 | bin_19_peg_1221 or bin_19_peg_1299 | -
FRUpts: D-fructose transport via PEP:Pyr PTS | D-Fructose [extracellular space] + Phosphoenolpyruvate [cytosol] => D-Fructose 1-phosphate [cytosol] + Pyruvate [cytosol] | several | - | bin_19_peg_3509 or (bin_19_peg_2327 and bin_19_peg_3509) | -
GALMAN4abc: Galactomannan transport via ABC system | ATP [cytosol] + Galactomannan(n=4 repeat units mannose, alpha-1,4 man) [extracellular space] + H2O [cytosol] => ADP [cytosol] + Galactomannan(n=4 repeat units mannose, alpha-1,4 man) [cytosol] + H+ [cytosol] + Phosphate [cytosol] | several | - | bin_19_peg_1917 and bin_19_peg_979 | -
GALMAN6abc: Galactomannan transport via ABC system | ATP [cytosol] + Galactomannan(n=6 repeat units mannose, alpha-1,4 man) [extracellular space] + H2O [cytosol] => ADP [cytosol] + Galactomannan(n=6 repeat units mannose, alpha-1,4 man) [cytosol] + H+ [cytosol] + Phosphate [cytosol] | several | - | bin_19_peg_1917 and bin_19_peg_979 | -
GALTpts: Galactitol transport via PEP:Pyr PTS | Galactitol [extracellular space] + Phosphoenolpyruvate [cytosol] => Galactitol 1-phosphate [cytosol] + Pyruvate [cytosol] | several | - | bin_19_peg_3509 | -
GAMpts: D-glucosamine transport via PEP:Pyr PTS | D-Glucosamine [extracellular space] + Phosphoenolpyruvate [cytosol] => D-Glucosamine 6-phosphate [cytosol] + Pyruvate [cytosol] | several | - | bin_19_peg_3509 | -
GLCMAN4abc: Glucomannan transport via ABC system | ATP [cytosol] + Glucomannan (n=4 repeat units, glc beta-1,4 man) [extracellular space] + H2O [cytosol] => ADP [cytosol] + Glucomannan (n=4 repeat units, glc beta-1,4 man) [cytosol] + H+ [cytosol] + Phosphate [cytosol] | several | - | bin_19_peg_1917 and bin_19_peg_979 | -
GLCMAN6abc: Glucomannan transport via ABC system | ATP [cytosol] + Glucomannan (n=6 repeat units, glc beta-1,4 man) [extracellular space] + H2O [cytosol] => ADP [cytosol] + Glucomannan (n=6 repeat units, glc beta-1,4 man) [cytosol] + H+ [cytosol] + Phosphate [cytosol] | several | - | bin_19_peg_1917 and bin_19_peg_979 | -
GLCpts: D-glucose transport via PEP:Pyr PTS | D-Glucose [extracellular space] + Phosphoenolpyruvate [cytosol] => D-Glucose 6-phosphate [cytosol] + Pyruvate [cytosol] | several | - | bin_19_peg_3509 | -
GLNabc: L-glutamine transport via ABC system | ATP [cytosol] + L-Glutamine [extracellular space] + H2O [cytosol] => ADP [cytosol] + L-Glutamine [cytosol] + H+ [cytosol] + Phosphate [cytosol] | several | 3.6.3.21 | bin_19_peg_1518 or bin_19_peg_2640 | -
GLYBabc: Glycine betaine transport via ABC system | ATP [cytosol] + Glycine betaine [extracellular space] + H2O [cytosol] => ADP [cytosol] + Glycine betaine [cytosol] + H+ [cytosol] + Phosphate [cytosol] | several | - | bin_19_peg_2436 or bin_19_peg_379 or (bin_19_peg_379 and bin_19_peg_380) or (bin_19_peg_2436 and bin_19_peg_2640 and bin_19_peg_380) | -
GLYCYSabc: Gly-Cys ABC transporters | ATP [cytosol] + Gly-Cys [extracellular space] + H2O [cytosol] => ADP [cytosol] + Gly-Cys [cytosol] + Phosphate [cytosol] | several | - | - | -
GLYGLNtr: Dipeptide transport via ABC system gly-gln | ATP [cytosol] + Gly-Gln [extracellular space] + H2O [cytosol] => ADP [cytosol] + Gly-Gln [cytosol] + H+ [cytosol] + Phosphate [cytosol] | several | - | - | -
GLYGLYGLNtr: Tripeptide transport | ATP [cytosol] + Glycine-glycine-glutamine tripeptide [extracellular space] + H2O [cytosol] => ADP [cytosol] + Glycine-glycine-glutamine tripeptide [cytosol] + H+ [cytosol] + Phosphate [cytosol] | several | - | - | -
GLYLEUtr: Gly-Leu ABC transporters | ATP [cytosol] + Gly-Leu [extracellular space] + H2O [cytosol] => ADP [cytosol] + Gly-Leu [cytosol] + Phosphate [cytosol] | several | - | - | -
GLYMETtr: Dipeptide transport via ABC system gly-met | ATP [cytosol] + Gly-Met [extracellular space] + H2O [cytosol] => ADP [cytosol] + Gly-Met [cytosol] + H+ [cytosol] + Phosphate [cytosol] | several | - | - | -
GLYPHEtr: Gly-Phe ABC transporters | ATP [cytosol] + Gly-Phe [extracellular space] + H2O [cytosol] => ADP [cytosol] + Gly-Phe [cytosol] + Phosphate [cytosol] | several | - | - | -
GLYTYRabc: Gly-Try ABC transporters | ATP [cytosol] + Gly-Tyr [extracellular space] + H2O [cytosol] => ADP [cytosol] + Gly-Tyr [cytosol] + Phosphate [cytosol] | several | - | - | -
GTHRDt2_1: Glutathione transport | ATP [cytosol] + Reduced glutathione [extracellular space] + H2O [cytosol] => ADP [cytosol] + Reduced glutathione [cytosol] + H+ [cytosol] + Phosphate [cytosol] | several | - | bin_19_peg_2640 | -
H2St1: H2s transport (diffusion) | Hydrogen sulfide [cytosol] <=> Hydrogen sulfide [extracellular space] | several | - | none (spontaneous) | -
HDCAt2pp: Hexadecanoate transport via proton symport | H+ [periplasm] + Hexadecanoate (n-C16:0) [periplasm] => H+ [cytosol] + Hexadecanoate (n-C16:0) [cytosol] | several | - | - | -
HMPPtr: Hydroxymethl pyrimidine phosphate ABC transport | 4-Amino-5-hydroxymethyl-2-methylpyrimidine [extracellular space] + ATP [cytosol] + H2O [cytosol] => 4-Amino-5-hydroxymethyl-2-methylpyrimidine [cytosol] + ADP [cytosol] + H+ [cytosol] + Phosphate [cytosol] | several | - | - | -
HMR_9610: Na+/succinate symporter | Sodium [extracellular space] + Succinate [extracellular space] => Sodium [cytosol] + Succinate [cytosol] | several | - | bin_19_peg_3844 | -
HPACt2r: Ydroxyphenylacetate transport in via proton symporter | 4-Hydroxyphenylacetate [extracellular space] + H+ [extracellular space] => 4-Hydroxyphenylacetate [cytosol] + H+ [cytosol] | several | - | - | -
INSTabc: Inositol transport in via ABC transport | ATP [cytosol] + H2O [cytosol] + Myo-Inositol [extracellular space] => ADP [cytosol] + H+ [cytosol] + Myo-Inositol [cytosol] + Phosphate [cytosol] | several | - | bin_19_peg_1299 | -
LYSGLUGLYtr: Tripeptide transport | ATP [cytosol] + H2O [cytosol] + Lysine-glutamine-glycine tripeptide [extracellular space] => ADP [cytosol] + H+ [cytosol] + Lysine-glutamine-glycine tripeptide [cytosol] + Phosphate [cytosol] | several | - | - | -
MALTpts: Maltose transport via PEP:Pyr PTS | Maltose [extracellular space] + Phosphoenolpyruvate [cytosol] => Maltose 6'-phosphate [cytosol] + Pyruvate [cytosol] | several | - | bin_19_peg_3509 | -
MALt4: Namalate symporter | L-Malate [extracellular space] + Sodium [extracellular space] => L-Malate [cytosol] + Sodium [cytosol] | several | - | bin_19_peg_3844 | -
MANTTRabc: Mannotetraose transport via ABC transporter | ATP [cytosol] + H2O [cytosol] + Mannotetraose [extracellular space] => ADP [cytosol] + H+ [cytosol] + Mannotetraose [cytosol] + Phosphate [cytosol] | several | - | - | -
MANpts: D-mannose transport via PEP:Pyr PTS | D-Mannose [extracellular space] + Phosphoenolpyruvate [cytosol] => D-Mannose 6-phosphate [cytosol] + Pyruvate [cytosol] | several | - | bin_19_peg_3509 | -
METDabc: D-methionine transport via ABC system | ATP [cytosol] + H2O [cytosol] + D-Methionine [extracellular space] => ADP [cytosol] + H+ [cytosol] + D-Methionine [cytosol] + Phosphate [cytosol] | several | - | bin_19_peg_2436 | -
MFUMt8: Na+/fumarate symporter | Fumarate [extracellular space] + Sodium [extracellular space] => Fumarate [cytosol] + Sodium [cytosol] | several | - | bin_19_peg_3844 | -
MGt5: Magnesium transport in/out via permease (no H+) | Magnesium [cytosol] <=> Magnesium [extracellular space] | several | - | bin_19_peg_1269 or bin_19_peg_1493 or bin_19_peg_1529 | -
MNLpts: Mannitol transport via PEP:Pyr PTS | D-Mannitol [extracellular space] + Phosphoenolpyruvate [cytosol] => D-Mannitol 1-phosphate [cytosol] + Pyruvate [cytosol] | several | - | bin_19_peg_3509 | -
MNabc: Manganese transport via ABC system | ATP [cytosol] + H2O [cytosol] + Manganese [extracellular space] => ADP [cytosol] + H+ [cytosol] + Manganese [cytosol] + Phosphate [cytosol] | several | 3.6.3.35 | bin_19_peg_3128 or (bin_19_peg_2735 and bin_19_peg_2736 and bin_19_peg_2737) or (bin_19_peg_2669 and bin_19_peg_2670 and bin_19_peg_2671 and bin_19_peg_2672) | -
NAKt2pp: Potassium/sodium symport system (periplasm) | Potassium [periplasm] + Sodium [periplasm] => Potassium [cytosol] + Sodium [cytosol] | several | - | bin_19_peg_284 and bin_19_peg_285 | -
NAt3_2: Sodium proton antiporter (H:NA is 2) | 2 H+ [extracellular space] + Sodium [cytosol] => 2 H+ [cytosol] + Sodium [extracellular space] | several | - | bin_19_peg_3615 | -
OCDCEAt2pp: Octadecenoate transport via proton symport | H+ [periplasm] + Octadecenoate (n-C18:1) [periplasm] => H+ [cytosol] + Octadecenoate (n-C18:1) [cytosol] | several | - | - | -
PIabc: Phosphate transport via ABC system | ATP [cytosol] + H2O [cytosol] + Phosphate [extracellular space] => ADP [cytosol] + H+ [cytosol] + 2 Phosphate [cytosol] | several | 3.6.3.27 | bin_19_peg_3389 | -
PPANA: Inorganic diphosphatase (sodium translocation) | H2O [cytosol] + Sodium [cytosol] + Diphosphate [cytosol] => H+ [cytosol] + Sodium [extracellular space] + 2 Phosphate [cytosol] | several | - | bin_19_peg_1817 | -
PPIabc: Diphosphate transport in via ABC system | ATP [cytosol] + H2O [cytosol] + Diphosphate [extracellular space] => ADP [cytosol] + H+ [cytosol] + Phosphate [cytosol] + Diphosphate [cytosol] | several | - | bin_19_peg_3389 | -
PROHISGLUtr: Tripeptide Opp3 transport | ATP [cytosol] + H2O [cytosol] + Proline-histidine-glutamine tripeptide [extracellular space] => ADP [cytosol] + H+ [cytosol] + Phosphate [cytosol] + Proline-histidine-glutamine tripeptide [cytosol] | several | - | - | -
PROabc: L-proline transport via ABC system | ATP [cytosol] + H2O [cytosol] + L-Proline [extracellular space] => ADP [cytosol] + H+ [cytosol] + Phosphate [cytosol] + L-Proline [cytosol] | several | - | bin_19_peg_2436 or (bin_19_peg_379 and bin_19_peg_380) | -
PTRCabc: Putrescine transport via ABC system | ATP [cytosol] + H2O [cytosol] + Putrescine [extracellular space] => ADP [cytosol] + H+ [cytosol] + Phosphate [cytosol] + Putrescine [cytosol] | several | 3.6.3.31 | bin_19_peg_1299 or bin_19_peg_2640 | -
RMNabc: L-rhamnose transport (ATP-dependent) | ATP [cytosol] + H2O [cytosol] + L-Rhamnose [extracellular space] => ADP [cytosol] + H+ [cytosol] + Phosphate [cytosol] + L-Rhamnose [cytosol] | several | - | bin_19_peg_1917 and bin_19_peg_979 | -
SERGLUGLNtr: Tripeptide transport | ATP [cytosol] + H2O [cytosol] + Serine-glutamine-glycine tripeptide [extracellular space] => ADP [cytosol] + H+ [cytosol] + Phosphate [cytosol] + Serine-glutamine-glycine tripeptide [cytosol] | several | - | - | -
SMIA1abc: Siderophore Mediated Iron Acquisition: Staphyloferrin A transport via ABC | ATP [cytosol] + H2O [cytosol] + Iron bound extracellular staphyloferrin B [extracellular space] => ADP [cytosol] + Fe2+ [cytosol] + H+ [cytosol] + Phosphate [cytosol] + Staphyloferrin B [cytosol] | several | - | bin_19_peg_1220 | -
SMIA2abc: Siderophore Mediated Iron Acquisition: Staphyloferrin B transport via ABC | ATP [cytosol] + H2O [cytosol] + Iron bound extracellular staphyloferrin A [extracellular space] => ADP [cytosol] + Fe2+ [cytosol] + H+ [cytosol] + Phosphate [cytosol] + Staphyloferrin A [cytosol] | several | - | bin_19_peg_1220 | -
SMIA1Eabc: Siderophore Mediated Iron Acquisition: Staphyloferrin A export | ATP [cytosol] + H2O [cytosol] + Staphyloferrin A [cytosol] => ADP [cytosol] + H+ [cytosol] + Phosphate [cytosol] + Staphyloferrin A [extracellular space] | several | - | bin_19_peg_1220 | -
SPMDabc: Spermidine transport via ABC system | ATP [cytosol] + H2O [cytosol] + Spermidine [extracellular space] => ADP [cytosol] + H+ [cytosol] + Phosphate [cytosol] + Spermidine [cytosol] | several | 3.6.3.31 | bin_19_peg_1299 | -
SUCpts: Sucrose transport via PEP:Pyr PTS | Phosphoenolpyruvate [cytosol] + Sucrose [extracellular space] => Pyruvate [cytosol] + Sucrose 6-phosphate [cytosol] | several | - | bin_19_peg_3509 | -
SULabc: Sulfate transport via ABC system | ATP [cytosol] + H2O [cytosol] + Sulfate [extracellular space] => ADP [cytosol] + H+ [cytosol] + Phosphate [cytosol] + Sulfate [cytosol] | several | 3.6.3.25 | bin_19_peg_1299 | -
St: Sulfur diffusion | Sulfur [extracellular space] <=> Sulfur [cytosol] | several | - | none (spontaneous) | -
TREpts: Trehalose transport via PEP:Pyr PTS | Phosphoenolpyruvate [cytosol] + Trehalose [extracellular space] => Pyruvate [cytosol] + Alpha,alpha'-Trehalose 6-phosphate [cytosol] | several | 2.7.1.69 | bin_19_peg_3509 | -
TTDCAt2pp: Tetradecanoate transport via proton symport | H+ [periplasm] + Tetradecanoate (n-C14:0) [periplasm] => H+ [cytosol] + Tetradecanoate (n-C14:0) [cytosol] | several | - | - | -
XYLabc: D-xylose transport via ABC system | ATP [cytosol] + H2O [cytosol] + D-Xylose [extracellular space] => ADP [cytosol] + H+ [cytosol] + Phosphate [cytosol] + D-Xylose [cytosol] | several | - | bin_19_peg_1917 and bin_19_peg_979 | -
ACTNabc: Acetoin transport via ABC system | R Acetoin [extracellular space] + ATP [cytosol] + H2O [cytosol] => R Acetoin [cytosol] + ADP [cytosol] + H+ [cytosol] + Phosphate [cytosol] | several | - | bin_19_peg_1436 or bin_19_peg_1524 | -
ACTNabc1: Acetoin efflux  via ABC system | R Acetoin [cytosol] + ATP [cytosol] + H2O [cytosol] => R Acetoin [extracellular space] + ADP [cytosol] + H+ [cytosol] + Phosphate [cytosol] | several | - | bin_19_peg_1524 | -
Cuabc: Copper transport via ABC system | ATP [cytosol] + Copper [extracellular space] + H2O [cytosol] => ADP [cytosol] + Copper [cytosol] + H+ [cytosol] + Phosphate [cytosol] | several | 3.6.3.4 | bin_19_peg_2057 | -
Cut1: Copper export via ATPase | ATP [cytosol] + Copper [cytosol] + H2O [cytosol] => ADP [cytosol] + Copper [extracellular space] + H+ [cytosol] + Phosphate [cytosol] | several | 3.6.3.4 | bin_19_peg_2057 | -
RIBabc: D-ribose transport via ABC system | ATP [cytosol] + H2O [cytosol] + D-Ribose [extracellular space] => ADP [cytosol] + H+ [cytosol] + Phosphate [cytosol] + D-Ribose [cytosol] | several | 3.6.3.17 | (bin_19_peg_206 and bin_19_peg_207) or (bin_19_peg_206 and bin_19_peg_208) | -
RIBabc1: D ribose transport out via ABC system | ATP [cytosol] + H2O [cytosol] + D-Ribose [cytosol] => ADP [cytosol] + H+ [cytosol] + Phosphate [cytosol] + D-Ribose [extracellular space] | several | - | bin_19_peg_206 and bin_19_peg_207 | -
ZN2t4: Zinc transport out via antiport | H+ [extracellular space] + Potassium [extracellular space] + Zinc [cytosol] => H+ [cytosol] + Potassium [cytosol] + Zinc [extracellular space] | several | - | bin_19_peg_3573 | -
ZNabc: Zinc transport via ABC system | ATP [cytosol] + H2O [cytosol] + Zinc [extracellular space] => ADP [cytosol] + H+ [cytosol] + Phosphate [cytosol] + Zinc [cytosol] | several | 3.6.3.5 | bin_19_peg_2735 and bin_19_peg_2736 and bin_19_peg_2737 | -
Boundary reactions, extracellular space, both ways: 4-Hydroxy-benzyl alcohol; Methanethiol; 1-deoxy-D-xylulose.
Boundary reactions, cytosol, both ways: Arsenite; Phenylethyl alcohol.
Boundary reactions, extracellular space, leaves the system: Pimelate.
Boundary reactions, cytosol, leaves the system: Staphyloferrin B.